One subsystem of 1267000.5 (emmamglass/PATHGENN), a genome-scale metabolic model of Metamycoplasma hominis ATCC 27545: 9 reactions and 6 genes.
The model file names no subsystems; reactions are grouped by the subsystem or pathway that their identifiers have in BiGG, VMH, KEGG or MetaCyc, so a group may be only a fragment of its pathway.
Gene identifiers with a prefix, such as aaxa:NCTC10138_01451, appear to be sequence matches in KEGG and can belong to other species.

- Nicotinate ribonucleotide + PPi <-> PRPP + Niacin in the cytosol. Nicotinate Phosphoribosyltransferase (EC 2.4.2.11), encoded by aaxa:NCTC10138_01451 or mhom:MLBD4_03080.
- Nicotinamide + H2O <-> NH3 + Niacin in the cytosol. Nicotinamidase (EC 3.5.1.19, 3.5.1.4), encoded by dae:Dtox_2831.
- Nicotinate D-ribonucleoside + Phosphate <-> H+ + Niacin + Ribose 1-phosphate in the cytosol. Nicotinate D-ribonucleoside:orthophosphate ribosyltransferase (EC 2.4.2.1), encoded by mhom:MLBD4_01980.
- N-Ribosylnicotinamide + Phosphate <-> H+ + Nicotinamide + Ribose 1-phosphate in the cytosol. N-Ribosylnicotinamide:orthophosphate ribosyltransferase (EC 2.4.2.1), encoded by mhom:MLBD4_01980.
- Nicotinamide ribonucleotide + ATP <-> NAD + PPi in the cytosol. Atp:Nicotinamide-Nucleotide Adenylyltransferase, Nucleus (EC 2.7.7.1, 2.7.7.18), encoded by mhom:MLBD4_00670.
- ATP + Nicotinate ribonucleotide -> Deamido-NAD + PPi in the cytosol. Atp:Nicotinamide-Nucleotide Adenylyltransferase, Nucleus (EC 2.7.7.1, 2.7.7.18), encoded by mhom:MLBD4_00670.
- ATP + NH3 + Deamido-NAD -> NAD + PPi + AMP + 2 H+ in the cytosol. Nad(+) Synthetase (EC 6.3.1.5, 6.3.5.1), encoded by mhom:MLBD4_01015.
- ADP + H+ + Nicotinate ribonucleotide -> ATP + Nicotinate D-ribonucleoside in the cytosol. Atp:Beta-D-Ribosylnicotinate 5-Phosphotransferase (EC 2.7.1.173, 2.7.1.22), no gene assigned.
- 2 H2O + Phosphate + H+ + Quinolinate -> Glycerone-phosphate + Iminoaspartate in the cytosol. Glycerone Phosphate:Iminosuccinate Alkyltransferase (Cyclizing) (EC 2.5.1.72), no gene assigned.

Subsystem: Nicotinate and nicotinamide metabolism